Transport in an organism or community that the file does not name (part 16 of 18)
Subsystem of Mergem of draft translated to metanetx (mergem v1.1.0) (natJimenez/eukaryo_methods), a genome-scale metabolic model of an organism or community that the file does not name. It holds 2014 reactions and 409 genes.
The model file names no subsystems; reactions are grouped by the subsystem or pathway that their identifiers have in BiGG, VMH, KEGG or MetaCyc, so a group may be only a fragment of its pathway.

1684. Transport of ThrAsntyr, Extracellular (MNXR162969)
   Threonyl-Asparaginyl-Tyrosine [extracellular] + H+ [extracellular] ⇌ Threonyl-Asparaginyl-Tyrosine [cytosol] + H+ [cytosol]
   Genes: gp___ONE____ZERO____ZERO____SEVEN____SIX____ZERO____EIGHT____TWO____SIX__ or gp___ONE____ZERO____ZERO____SEVEN____SIX____SIX____ZERO____ZERO____ONE__

1685. Transport of ThrGlnGlu, Extracellular (MNXR162973)
   Threonyl-Glutaminyl-Glutamate [extracellular] + H+ [extracellular] ⇌ Threonyl-Glutaminyl-Glutamate [cytosol] + H+ [cytosol]
   Genes: gp___ONE____ZERO____ZERO____SEVEN____SIX____ZERO____EIGHT____TWO____SIX__ or gp___ONE____ZERO____ZERO____SEVEN____SIX____SIX____ZERO____ZERO____ONE__

1686. Transport of ThrGlntyr, Extracellular (MNXR162975)
   Threonyl-Glutaminyl-Tyrosine [extracellular] + H+ [extracellular] ⇌ Threonyl-Glutaminyl-Tyrosine [cytosol] + H+ [cytosol]
   Genes: gp___ONE____ZERO____ZERO____SEVEN____SIX____ZERO____EIGHT____TWO____SIX__ or gp___ONE____ZERO____ZERO____SEVEN____SIX____SIX____ZERO____ZERO____ONE__

1687. Transport of ThrHisHis, Extracellular (MNXR162977)
   Threonyl-Histidinyl-Histidine [extracellular] + H+ [extracellular] ⇌ Threonyl-Histidinyl-Histidine [cytosol] + H+ [cytosol]
   Genes: gp___ONE____ZERO____ZERO____SEVEN____SIX____ZERO____EIGHT____TWO____SIX__ or gp___ONE____ZERO____ZERO____SEVEN____SIX____SIX____ZERO____ZERO____ONE__

1688. Transport of ThrIleArg, Extracellular (MNXR162979)
   Threonyl-Isoleucyl-Arginine [extracellular] + H+ [extracellular] ⇌ H+ [cytosol] + Threonyl-Isoleucyl-Arginine [cytosol]
   Genes: gp___ONE____ZERO____ZERO____SEVEN____SIX____ZERO____EIGHT____TWO____SIX__ or gp___ONE____ZERO____ZERO____SEVEN____SIX____SIX____ZERO____ZERO____ONE__

1689. Transport of ThrMetArg, Extracellular (MNXR162981)
   Threonyl-Methionyl-Arginine [extracellular] + H+ [extracellular] ⇌ Threonyl-Methionyl-Arginine [cytosol] + H+ [cytosol]
   Genes: gp___ONE____ZERO____ZERO____SEVEN____SIX____ZERO____EIGHT____TWO____SIX__ or gp___ONE____ZERO____ZERO____SEVEN____SIX____SIX____ZERO____ZERO____ONE__

1690. Transport of ThrPheArg, Extracellular (MNXR162984)
   Threonyl-Phenylalanyl-Arginine [extracellular] + H+ [extracellular] ⇌ Threonyl-Phenylalanyl-Arginine [cytosol] + H+ [cytosol]
   Genes: gp___ONE____ZERO____ZERO____SEVEN____SIX____ZERO____EIGHT____TWO____SIX__ or gp___ONE____ZERO____ZERO____SEVEN____SIX____SIX____ZERO____ZERO____ONE__

1691. Transport of ThrSerArg, Extracellular (MNXR162986)
   Threonyl-Seryl-Arginine [extracellular] + H+ [extracellular] ⇌ Threonyl-Seryl-Arginine [cytosol] + H+ [cytosol]
   Genes: gp___ONE____ZERO____ZERO____SEVEN____SIX____ZERO____EIGHT____TWO____SIX__ or gp___ONE____ZERO____ZERO____SEVEN____SIX____SIX____ZERO____ZERO____ONE__

1692. Transport of ThrThrArg, Extracellular (MNXR162988)
   Threonyl-Threonyl-Arginine [extracellular] + H+ [extracellular] ⇌ Threonyl-Threonyl-Arginine [cytosol] + H+ [cytosol]
   Genes: gp___ONE____ZERO____ZERO____SEVEN____SIX____ZERO____EIGHT____TWO____SIX__ or gp___ONE____ZERO____ZERO____SEVEN____SIX____SIX____ZERO____ZERO____ONE__

1693. Transport of ThrtyrMet, Extracellular (MNXR162990)
   Threonyl-Tyrosyl-Methionine [extracellular] + H+ [extracellular] ⇌ Threonyl-Tyrosyl-Methionine [cytosol] + H+ [cytosol]
   Genes: gp___ONE____ZERO____ZERO____SEVEN____SIX____ZERO____EIGHT____TWO____SIX__ or gp___ONE____ZERO____ZERO____SEVEN____SIX____SIX____ZERO____ZERO____ONE__

1694. Thymd transport (MNXR104841~)
   Thymidine [extracellular] → Thymidine [cytosol]
   Genes: gp___ONE____ZERO____ZERO____SEVEN____SIX____ONE____NINE____SIX____SIX__ or gp___ONE____ZERO____ZERO____SEVEN____FIVE____FOUR____SEVEN____NINE____TWO__

1695. Thymine reversible transport via facilated diffusion (MNXR104853)
   Thymine [extracellular] ⇌ Thymine [cytosol]
   Genes: gp___ONE____ZERO____ZERO____SEVEN____SIX____ONE____NINE____SIX____SIX__

1696. Transport into the mitochondria (carnitine) (MNXR104904)
   5Z,8Z,11Z,14Z,17Z-Eicosapentaenoylcarnitine [cytosol] ⇌ 5Z,8Z,11Z,14Z,17Z-Eicosapentaenoylcarnitine [mitochondrion]
   Genes: gp___ONE____ZERO____ZERO____SEVEN____SIX____FIVE____ZERO____ZERO____ZERO__

1697. Efflux of triol metabolite of pravastatin into bile (MNXR163036)
   ATP [cytosol] + H2O [cytosol] + triol metabolite of pravastatin [cytosol] → triol metabolite of pravastatin [extracellular] + ADP [cytosol] + H+ [cytosol] + Orthophosphate [cytosol]
   Genes: gp___ONE____ZERO____ZERO____SIX____EIGHT____NINE____TWO____TWO____ZERO__ or gp___ONE____ZERO____ZERO____SEVEN____SIX____ONE____FIVE____ZERO____THREE__ or gp___ONE____ZERO____ZERO____SEVEN____SIX____TWO____FOUR____EIGHT____ZERO__

1698. Transport of TrpAlaPro, Extracellular (MNXR163043)
   H+ [extracellular] + Tryptophanyl-Alanyl-Proline [extracellular] ⇌ Tryptophanyl-Alanyl-Proline [cytosol] + H+ [cytosol]
   Genes: gp___ONE____ZERO____ZERO____SEVEN____SIX____ZERO____EIGHT____TWO____SIX__ or gp___ONE____ZERO____ZERO____SEVEN____SIX____SIX____ZERO____ZERO____ONE__

1699. Transport of TrpArgAla, Extracellular (MNXR163045)
   Tryptophanyl-Arginyl-Alanine [extracellular] + H+ [extracellular] ⇌ Tryptophanyl-Arginyl-Alanine [cytosol] + H+ [cytosol]
   Genes: gp___ONE____ZERO____ZERO____SEVEN____SIX____ZERO____EIGHT____TWO____SIX__ or gp___ONE____ZERO____ZERO____SEVEN____SIX____SIX____ZERO____ZERO____ONE__

1700. Transport of TrpAspAsp, Extracellular (MNXR163047)
   Tryptophanyl-Aspartyl-Aspartate [extracellular] + H+ [extracellular] ⇌ Tryptophanyl-Aspartyl-Aspartate [cytosol] + H+ [cytosol]
   Genes: gp___ONE____ZERO____ZERO____SEVEN____SIX____ZERO____EIGHT____TWO____SIX__ or gp___ONE____ZERO____ZERO____SEVEN____SIX____SIX____ZERO____ZERO____ONE__

1701. Transport of TrpGlnGln, Extracellular (MNXR163052)
   Tryptophanyl-Glutaminyl-Glutamine [extracellular] + H+ [extracellular] ⇌ Tryptophanyl-Glutaminyl-Glutamine [cytosol] + H+ [cytosol]
   Genes: gp___ONE____ZERO____ZERO____SEVEN____SIX____ZERO____EIGHT____TWO____SIX__ or gp___ONE____ZERO____ZERO____SEVEN____SIX____SIX____ZERO____ZERO____ONE__

1702. Transport of TrpGluGly, Extracellular (MNXR163054)
   Tryptophanyl-Glutamyl-Glycine [extracellular] + H+ [extracellular] ⇌ Tryptophanyl-Glutamyl-Glycine [cytosol] + H+ [cytosol]
   Genes: gp___ONE____ZERO____ZERO____SEVEN____SIX____ZERO____EIGHT____TWO____SIX__ or gp___ONE____ZERO____ZERO____SEVEN____SIX____SIX____ZERO____ZERO____ONE__

1703. Transport of TrpGluLeu, Extracellular (MNXR163056)
   Tryptophanyl-Glutamyl-Leucine [extracellular] + H+ [extracellular] ⇌ Tryptophanyl-Glutamyl-Leucine [cytosol] + H+ [cytosol]
   Genes: gp___ONE____ZERO____ZERO____SEVEN____SIX____ZERO____EIGHT____TWO____SIX__ or gp___ONE____ZERO____ZERO____SEVEN____SIX____SIX____ZERO____ZERO____ONE__

1704. Transport of TrpGluPro, Extracellular (MNXR163058)
   Tryptophanyl-Glutamyl-Proline [extracellular] + H+ [extracellular] ⇌ Tryptophanyl-Glutamyl-Proline [cytosol] + H+ [cytosol]
   Genes: gp___ONE____ZERO____ZERO____SEVEN____SIX____ZERO____EIGHT____TWO____SIX__ or gp___ONE____ZERO____ZERO____SEVEN____SIX____SIX____ZERO____ZERO____ONE__

1705. Transport of TrpGlutyr, Extracellular (MNXR163060)
   Tryptophanyl-Glutamyl-Tyrosine [extracellular] + H+ [extracellular] ⇌ Tryptophanyl-Glutamyl-Tyrosine [cytosol] + H+ [cytosol]
   Genes: gp___ONE____ZERO____ZERO____SEVEN____SIX____ZERO____EIGHT____TWO____SIX__ or gp___ONE____ZERO____ZERO____SEVEN____SIX____SIX____ZERO____ZERO____ONE__

1706. Transport of TrpGlyAsp, Extracellular (MNXR163062)
   Tryptophanyl-Glycyl-Aspartate [extracellular] + H+ [extracellular] ⇌ Tryptophanyl-Glycyl-Aspartate [cytosol] + H+ [cytosol]
   Genes: gp___ONE____ZERO____ZERO____SEVEN____SIX____ZERO____EIGHT____TWO____SIX__ or gp___ONE____ZERO____ZERO____SEVEN____SIX____SIX____ZERO____ZERO____ONE__

1707. Transport of TrpGlyLeu, Extracellular (MNXR163064)
   Tryptophanyl-Glycyl-Leucine [extracellular] + H+ [extracellular] ⇌ Tryptophanyl-Glycyl-Leucine [cytosol] + H+ [cytosol]
   Genes: gp___ONE____ZERO____ZERO____SEVEN____SIX____ZERO____EIGHT____TWO____SIX__ or gp___ONE____ZERO____ZERO____SEVEN____SIX____SIX____ZERO____ZERO____ONE__

1708. Transport of TrpGlyPhe, Extracellular (MNXR163066)
   Tryptophanyl-Glycyl-Phenylalanine [extracellular] + H+ [extracellular] ⇌ Tryptophanyl-Glycyl-Phenylalanine [cytosol] + H+ [cytosol]
   Genes: gp___ONE____ZERO____ZERO____SEVEN____SIX____ZERO____EIGHT____TWO____SIX__ or gp___ONE____ZERO____ZERO____SEVEN____SIX____SIX____ZERO____ZERO____ONE__

1709. Transport of TrpGlyVal, Extracellular (MNXR163068)
   Tryptophanyl-Glycyl-Valine [extracellular] + H+ [extracellular] ⇌ Tryptophanyl-Glycyl-Valine [cytosol] + H+ [cytosol]
   Genes: gp___ONE____ZERO____ZERO____SEVEN____SIX____ZERO____EIGHT____TWO____SIX__ or gp___ONE____ZERO____ZERO____SEVEN____SIX____SIX____ZERO____ZERO____ONE__

1710. Transport of TrpHisMet, Extracellular (MNXR163070)
   Tryptophanyl-Histidyl-Methionine [extracellular] + H+ [extracellular] ⇌ Tryptophanyl-Histidyl-Methionine [cytosol] + H+ [cytosol]
   Genes: gp___ONE____ZERO____ZERO____SEVEN____SIX____ZERO____EIGHT____TWO____SIX__ or gp___ONE____ZERO____ZERO____SEVEN____SIX____SIX____ZERO____ZERO____ONE__

1711. Transport of TrpIleLys, Extracellular (MNXR163072)
   Tryptophanyl-Isoleucyl-Lysine [extracellular] + H+ [extracellular] ⇌ Tryptophanyl-Isoleucyl-Lysine [cytosol] + H+ [cytosol]
   Genes: gp___ONE____ZERO____ZERO____SEVEN____SIX____ZERO____EIGHT____TWO____SIX__ or gp___ONE____ZERO____ZERO____SEVEN____SIX____SIX____ZERO____ZERO____ONE__

1712. Transport of TrpIleTrp, Extracellular (MNXR163074)
   Tryptophanyl-Isoleucyl-Tryptophan [extracellular] + H+ [extracellular] ⇌ Tryptophanyl-Isoleucyl-Tryptophan [cytosol] + H+ [cytosol]
   Genes: gp___ONE____ZERO____ZERO____SEVEN____SIX____ZERO____EIGHT____TWO____SIX__ or gp___ONE____ZERO____ZERO____SEVEN____SIX____SIX____ZERO____ZERO____ONE__

1713. Transport of TrpLeuVal, Extracellular (MNXR163076)
   Tryptophanyl-Leucyl-Valine [extracellular] + H+ [extracellular] ⇌ Tryptophanyl-Leucyl-Valine [cytosol] + H+ [cytosol]
   Genes: gp___ONE____ZERO____ZERO____SEVEN____SIX____ZERO____EIGHT____TWO____SIX__ or gp___ONE____ZERO____ZERO____SEVEN____SIX____SIX____ZERO____ZERO____ONE__

1714. Transport of TrpLys, Extracellular (MNXR163078)
   Tryptophanyl-Lysine [extracellular] + H+ [extracellular] ⇌ Tryptophanyl-Lysine [cytosol] + H+ [cytosol]
   Genes: gp___ONE____ZERO____ZERO____SEVEN____SIX____ZERO____EIGHT____TWO____SIX__ or gp___ONE____ZERO____ZERO____SEVEN____SIX____SIX____ZERO____ZERO____ONE__

1715. Transport of TrpMetArg, Extracellular (MNXR163080)
   Tryptophanyl-Methionyl-Arginine [extracellular] + H+ [extracellular] ⇌ Tryptophanyl-Methionyl-Arginine [cytosol] + H+ [cytosol]
   Genes: gp___ONE____ZERO____ZERO____SEVEN____SIX____ZERO____EIGHT____TWO____SIX__ or gp___ONE____ZERO____ZERO____SEVEN____SIX____SIX____ZERO____ZERO____ONE__

1716. Transport of TrpMetVal, Extracellular (MNXR163082)
   Tryptophanyl-Methionyl-Valine [extracellular] + H+ [extracellular] ⇌ Tryptophanyl-Methionyl-Valine [cytosol] + H+ [cytosol]
   Genes: gp___ONE____ZERO____ZERO____SEVEN____SIX____ZERO____EIGHT____TWO____SIX__ or gp___ONE____ZERO____ZERO____SEVEN____SIX____SIX____ZERO____ZERO____ONE__

1717. Transport of TrpPhe, Extracellular (MNXR163084)
   Tryptophanyl-Phenylalanine [extracellular] + H+ [extracellular] ⇌ Tryptophanyl-Phenylalanine [cytosol] + H+ [cytosol]
   Genes: gp___ONE____ZERO____ZERO____SEVEN____SIX____ZERO____EIGHT____TWO____SIX__ or gp___ONE____ZERO____ZERO____SEVEN____SIX____SIX____ZERO____ZERO____ONE__

1718. Transport of TrpProGly, Extracellular (MNXR163086)
   Tryptophanyl-Prolyl-Glycine [extracellular] + H+ [extracellular] ⇌ Tryptophanyl-Prolyl-Glycine [cytosol] + H+ [cytosol]
   Genes: gp___ONE____ZERO____ZERO____SEVEN____SIX____ZERO____EIGHT____TWO____SIX__ or gp___ONE____ZERO____ZERO____SEVEN____SIX____SIX____ZERO____ZERO____ONE__

1719. Transport of TrpProLeu, Extracellular (MNXR163088)
   Tryptophanyl-Prolyl-Leucine [extracellular] + H+ [extracellular] ⇌ Tryptophanyl-Prolyl-Leucine [cytosol] + H+ [cytosol]
   Genes: gp___ONE____ZERO____ZERO____SEVEN____SIX____ZERO____EIGHT____TWO____SIX__ or gp___ONE____ZERO____ZERO____SEVEN____SIX____SIX____ZERO____ZERO____ONE__

1720. Transport of TrpProVal, Extracellular (MNXR163090)
   Tryptophanyl-Prolyl-Valine [extracellular] + H+ [extracellular] ⇌ Tryptophanyl-Prolyl-Valine [cytosol] + H+ [cytosol]
   Genes: gp___ONE____ZERO____ZERO____SEVEN____SIX____ZERO____EIGHT____TWO____SIX__ or gp___ONE____ZERO____ZERO____SEVEN____SIX____SIX____ZERO____ZERO____ONE__

1721. Transport of TrpSertyr, Extracellular (MNXR163094)
   Tryptophanyl-Seryl-Tyrosine [extracellular] + H+ [extracellular] ⇌ Tryptophanyl-Seryl-Tyrosine [cytosol] + H+ [cytosol]
   Genes: gp___ONE____ZERO____ZERO____SEVEN____SIX____ZERO____EIGHT____TWO____SIX__ or gp___ONE____ZERO____ZERO____SEVEN____SIX____SIX____ZERO____ZERO____ONE__

1722. Transport of TrpThrGlu, Extracellular (MNXR163096)
   Tryptophanyl-Threonyl-Glutamate [extracellular] + H+ [extracellular] ⇌ Tryptophanyl-Threonyl-Glutamate [cytosol] + H+ [cytosol]
   Genes: gp___ONE____ZERO____ZERO____SEVEN____SIX____ZERO____EIGHT____TWO____SIX__ or gp___ONE____ZERO____ZERO____SEVEN____SIX____SIX____ZERO____ZERO____ONE__

1723. Transport of TrpThrIle, Extracellular (MNXR163098)
   Tryptophanyl-Threonyl-Isoleucine [extracellular] + H+ [extracellular] ⇌ Tryptophanyl-Threonyl-Isoleucine [cytosol] + H+ [cytosol]
   Genes: gp___ONE____ZERO____ZERO____SEVEN____SIX____ZERO____EIGHT____TWO____SIX__ or gp___ONE____ZERO____ZERO____SEVEN____SIX____SIX____ZERO____ZERO____ONE__

1724. Transport of TrpThrtyr, Extracellular (MNXR163100)
   Tryptophanyl-Threonyl-Tyrosine [extracellular] + H+ [extracellular] ⇌ Tryptophanyl-Threonyl-Tyrosine [cytosol] + H+ [cytosol]
   Genes: gp___ONE____ZERO____ZERO____SEVEN____SIX____ZERO____EIGHT____TWO____SIX__ or gp___ONE____ZERO____ZERO____SEVEN____SIX____SIX____ZERO____ZERO____ONE__

1725. Transport of TrptyrGln, Extracellular (MNXR163102)
   Tryptophanyl-Tyrosyl-Glutamine [extracellular] + H+ [extracellular] ⇌ Tryptophanyl-Tyrosyl-Glutamine [cytosol] + H+ [cytosol]
   Genes: gp___ONE____ZERO____ZERO____SEVEN____SIX____ZERO____EIGHT____TWO____SIX__ or gp___ONE____ZERO____ZERO____SEVEN____SIX____SIX____ZERO____ZERO____ONE__

1726. Transport of Trptyrtyr, Extracellular (MNXR163104)
   Tryptophanyl-Tyrosyl-Tyrosine [extracellular] + H+ [extracellular] ⇌ Tryptophanyl-Tyrosyl-Tyrosine [cytosol] + H+ [cytosol]
   Genes: gp___ONE____ZERO____ZERO____SEVEN____SIX____ZERO____EIGHT____TWO____SIX__ or gp___ONE____ZERO____ZERO____SEVEN____SIX____SIX____ZERO____ZERO____ONE__

1727. Transport of TrpValAsp, Extracellular (MNXR163106)
   Tryptophanyl-Valyl-Aspartate [extracellular] + H+ [extracellular] ⇌ Tryptophanyl-Valyl-Aspartate [cytosol] + H+ [cytosol]
   Genes: gp___ONE____ZERO____ZERO____SEVEN____SIX____ZERO____EIGHT____TWO____SIX__ or gp___ONE____ZERO____ZERO____SEVEN____SIX____SIX____ZERO____ZERO____ONE__

1728. Tryptaminium Transport, Cytosol (MNXR163110)
   Tryptamine [cytosol] + H+ [cytosol] ⇌ Tryptamine [extracellular] + H+ [extracellular]
   Genes: gp___ONE____ZERO____ZERO____SEVEN____FIVE____EIGHT____NINE____NINE____EIGHT__

1729. Glucuronidated compound transport (MNXR104955)
   H2O [cytosol] + ATP [cytosol] + Testosterone 3-Glucosiduronic Acid [cytosol] → H+ [cytosol] + ADP [cytosol] + Orthophosphate [cytosol] + Testosterone 3-Glucosiduronic Acid [extracellular]
   Genes: gp___ONE____ZERO____ZERO____SIX____EIGHT____NINE____TWO____ZERO____EIGHT__

1730. Tyraminium Transport, Cytosol (MNXR104985)
   Tyramine [cytosol] ⇌ Tyramine [extracellular]
   Genes: gp___ONE____ZERO____ZERO____SEVEN____SIX____THREE____TWO____ZERO____THREE__ or gp___ONE____ZERO____ZERO____SEVEN____SIX____ONE____ONE____SIX____FOUR__ or gp___ONE____ZERO____ZERO____SEVEN____SIX____THREE____SEVEN____SEVEN____FIVE__

1731. Tyraminium Proton Symport, Cytosol (MNXR134980)
   H+ [cytosol] + Tyramine [cytosol] ⇌ H+ [extracellular] + Tyramine [extracellular]
   Genes: gp___ONE____ZERO____ZERO____SEVEN____FIVE____EIGHT____NINE____NINE____EIGHT__

1732. Transport of TyrAlaPhe, Extracellular (MNXR163128)
   Tyrosyl-Alaninyl-Phenylalanine [extracellular] + H+ [extracellular] ⇌ Tyrosyl-Alaninyl-Phenylalanine [cytosol] + H+ [cytosol]
   Genes: gp___ONE____ZERO____ZERO____SEVEN____SIX____ZERO____EIGHT____TWO____SIX__ or gp___ONE____ZERO____ZERO____SEVEN____SIX____SIX____ZERO____ZERO____ONE__

1733. Transport of TyrAla, Extracellular (MNXR163130)
   H+ [extracellular] + Tyrosyl-Alanine [extracellular] ⇌ H+ [cytosol] + Tyrosyl-Alanine [cytosol]
   Genes: gp___ONE____ZERO____ZERO____SEVEN____SIX____ZERO____EIGHT____TWO____SIX__ or gp___ONE____ZERO____ZERO____SEVEN____SIX____SIX____ZERO____ZERO____ONE__

1734. Transport of TyrArgGlu, Extracellular (MNXR163132)
   H+ [extracellular] + Tyrosyl-Arginyl-Glutamate [extracellular] ⇌ Tyrosyl-Arginyl-Glutamate [cytosol] + H+ [cytosol]
   Genes: gp___ONE____ZERO____ZERO____SEVEN____SIX____ZERO____EIGHT____TWO____SIX__ or gp___ONE____ZERO____ZERO____SEVEN____SIX____SIX____ZERO____ZERO____ONE__

1735. Transport of TyrArgSer, Extracellular (MNXR163134)
   Tyrosyl-Arginyl-Serine [extracellular] + H+ [extracellular] ⇌ Tyrosyl-Arginyl-Serine [cytosol] + H+ [cytosol]
   Genes: gp___ONE____ZERO____ZERO____SEVEN____SIX____ZERO____EIGHT____TWO____SIX__ or gp___ONE____ZERO____ZERO____SEVEN____SIX____SIX____ZERO____ZERO____ONE__

1736. Transport of TyrAspArg, Extracellular (MNXR163136)
   H+ [extracellular] + Tyrosyl-Aspartyl-Arginine [extracellular] ⇌ Tyrosyl-Aspartyl-Arginine [cytosol] + H+ [cytosol]
   Genes: gp___ONE____ZERO____ZERO____SEVEN____SIX____ZERO____EIGHT____TWO____SIX__ or gp___ONE____ZERO____ZERO____SEVEN____SIX____SIX____ZERO____ZERO____ONE__

1737. Transport of TyrCysGly, Extracellular (MNXR163139)
   Tyrosyl-Cysteinyl-Glycine [extracellular] + H+ [extracellular] ⇌ Tyrosyl-Cysteinyl-Glycine [cytosol] + H+ [cytosol]
   Genes: gp___ONE____ZERO____ZERO____SEVEN____SIX____ZERO____EIGHT____TWO____SIX__ or gp___ONE____ZERO____ZERO____SEVEN____SIX____SIX____ZERO____ZERO____ONE__

1738. Transport of TyrCysThr, Extracellular (MNXR163141)
   H+ [extracellular] + Tyrosyl-Cysteinyl-Threonine [extracellular] ⇌ Tyrosyl-Cysteinyl-Threonine [cytosol] + H+ [cytosol]
   Genes: gp___ONE____ZERO____ZERO____SEVEN____SIX____ZERO____EIGHT____TWO____SIX__ or gp___ONE____ZERO____ZERO____SEVEN____SIX____SIX____ZERO____ZERO____ONE__

1739. Transport of TyrGlu, Extracellular (MNXR163143)
   Tyrosyl-Glutamate [extracellular] + H+ [extracellular] ⇌ Tyrosyl-Glutamate [cytosol] + H+ [cytosol]
   Genes: gp___ONE____ZERO____ZERO____SEVEN____SIX____ZERO____EIGHT____TWO____SIX__ or gp___ONE____ZERO____ZERO____SEVEN____SIX____SIX____ZERO____ZERO____ONE__

1740. Transport of TyrLeuArg, Extracellular (MNXR163145)
   Tyrosyl-Leucyl-Arginine [extracellular] + H+ [extracellular] ⇌ Tyrosyl-Leucyl-Arginine [cytosol] + H+ [cytosol]
   Genes: gp___ONE____ZERO____ZERO____SEVEN____SIX____ZERO____EIGHT____TWO____SIX__ or gp___ONE____ZERO____ZERO____SEVEN____SIX____SIX____ZERO____ZERO____ONE__

1741. Transport of TyrPhetyr, Extracellular (MNXR163148)
   Tyrosyl-Phenylalanyl-Tyrosine [extracellular] + H+ [extracellular] ⇌ Tyrosyl-Phenylalanyl-Tyrosine [cytosol] + H+ [cytosol]
   Genes: gp___ONE____ZERO____ZERO____SEVEN____SIX____ZERO____EIGHT____TWO____SIX__ or gp___ONE____ZERO____ZERO____SEVEN____SIX____SIX____ZERO____ZERO____ONE__

1742. Transport of TyrThr, Extracellular (MNXR163150)
   Tyrosyl-Threonine [extracellular] + H+ [extracellular] ⇌ Tyrosyl-Threonine [cytosol] + H+ [cytosol]
   Genes: gp___ONE____ZERO____ZERO____SEVEN____SIX____ZERO____EIGHT____TWO____SIX__ or gp___ONE____ZERO____ZERO____SEVEN____SIX____SIX____ZERO____ZERO____ONE__

1743. Transport of TyrTrpPhe, Extracellular (MNXR163152)
   Tyrosyl-Tryptophanyl-Phenylalanine [extracellular] + H+ [extracellular] ⇌ Tyrosyl-Tryptophanyl-Phenylalanine [cytosol] + H+ [cytosol]
   Genes: gp___ONE____ZERO____ZERO____SEVEN____SIX____ZERO____EIGHT____TWO____SIX__ or gp___ONE____ZERO____ZERO____SEVEN____SIX____SIX____ZERO____ZERO____ONE__

1744. Transport of Tyrtyr, Extracellular (MNXR163154)
   Tyrosyl-Tyrosine [extracellular] + H+ [extracellular] ⇌ Tyrosyl-Tyrosine [cytosol] + H+ [cytosol]
   Genes: gp___ONE____ZERO____ZERO____SEVEN____SIX____ZERO____EIGHT____TWO____SIX__ or gp___ONE____ZERO____ZERO____SEVEN____SIX____SIX____ZERO____ZERO____ONE__

1745. Transport of TyrValMet, Extracellular (MNXR163156)
   Tyrosyl-Valyl-Methionine [extracellular] + H+ [extracellular] ⇌ Tyrosyl-Valyl-Methionine [cytosol] + H+ [cytosol]
   Genes: gp___ONE____ZERO____ZERO____SEVEN____SIX____ZERO____EIGHT____TWO____SIX__ or gp___ONE____ZERO____ZERO____SEVEN____SIX____SIX____ZERO____ZERO____ONE__

1746. UDP-Gal Golgi transport via CMP antiport (MNXR105061)
   Uridine-5'-Monophosphate [Golgi apparatus] + Uridine-5'-Diphosphate-D-Galactose [cytosol] ⇌ Uridine-5'-Monophosphate [cytosol] + Uridine-5'-Diphosphate-D-Galactose [Golgi apparatus]
   Genes: gp___ONE____ZERO____ZERO____SIX____EIGHT____NINE____ZERO____THREE____ONE__

1747. UDPGlcA endoplasmic reticulum transport via UMP antiport (MNXR105065)
   Uridine-5'-Diphosphate-Glucuronate [endoplasmic reticulum] + Uridine-5'-Monophosphate [cytosol] ⇌ Uridine-5'-Diphosphate-Glucuronate [cytosol] + Uridine-5'-Monophosphate [endoplasmic reticulum]
   Genes: gp___ONE____ZERO____ZERO____SEVEN____FIVE____ONE____TWO____SEVEN____EIGHT__

1748. Drug/Metabolite Transporter (DMT) TCDB:2.A.7.12.7 (MNXR105086~)
   Uridine-5'-Diphosphate-N-Acetyl-Alpha-D-Glucosamine [cytosol] + Uridine-5'-Monophosphate [endoplasmic reticulum] → Uridine-5'-Diphosphate-N-Acetyl-Alpha-D-Glucosamine [endoplasmic reticulum] + Uridine-5'-Monophosphate [cytosol]
   Genes: gp___ONE____ZERO____ZERO____SIX____EIGHT____NINE____THREE____NINE____FOUR__

1749. UDP-Xyl Golgi transport via CMP antiport (MNXR105075)
   Uridine-5'-Monophosphate [Golgi apparatus] + Uridine-5'-Diphosphate-Alpha-D-Xylose [cytosol] ⇌ Uridine-5'-Monophosphate [cytosol] + Uridine-5'-Diphosphate-Alpha-D-Xylose [Golgi apparatus]
   Genes: gp___ONE____ZERO____ZERO____SIX____EIGHT____NINE____ZERO____THREE____ZERO__

1750. UDP-GalNAc Golgi transport via CMP antiport (MNXR105081)
   Uridine-5'-Diphosphate-N-Acetyl-D-Galactosamine [cytosol] + Uridine-5'-Monophosphate [Golgi apparatus] ⇌ Uridine-5'-Diphosphate-N-Acetyl-D-Galactosamine [Golgi apparatus] + Uridine-5'-Monophosphate [cytosol]
   Genes: gp___ONE____ZERO____ZERO____SIX____EIGHT____NINE____ZERO____THREE____ONE__

1751. UDP-GlcNAc Golgi transport via CMP antiport (MNXR105086)
   Uridine-5'-Monophosphate [Golgi apparatus] + Uridine-5'-Diphosphate-N-Acetyl-Alpha-D-Glucosamine [cytosol] ⇌ Uridine-5'-Monophosphate [cytosol] + Uridine-5'-Diphosphate-N-Acetyl-Alpha-D-Glucosamine [Golgi apparatus]
   Genes: gp___ONE____ZERO____ZERO____SEVEN____FIVE____NINE____FOUR____SEVEN____ZERO__

1752. Hyaluronan synthase (MNXR100558)
   Uridine-5'-Diphosphate-N-Acetyl-Alpha-D-Glucosamine [cytosol] + Uridine-5'-Diphosphate-Glucuronate [cytosol] → Hyaluronan Biosynthesis, Precursor 1 [extracellular] + 2 H+ [cytosol] + 2 Uridine Diphosphate [cytosol]
   Genes: gp___ONE____ZERO____ZERO____SEVEN____FIVE____SEVEN____EIGHT____NINE____FIVE__ or gp___ONE____ZERO____ZERO____SEVEN____FIVE____ONE____ZERO____FIVE____FIVE__

1753. Hyaluronan synthase (MNXR100559)
   Hyaluronan Biosynthesis, Precursor 1 [extracellular] + Uridine-5'-Diphosphate-N-Acetyl-Alpha-D-Glucosamine [cytosol] + Uridine-5'-Diphosphate-Glucuronate [cytosol] → 2 H+ [cytosol] + Hyaluronan [extracellular] + 2 Uridine Diphosphate [cytosol]
   Genes: gp___ONE____ZERO____ZERO____SEVEN____FIVE____SEVEN____EIGHT____NINE____FIVE__ or gp___ONE____ZERO____ZERO____SEVEN____FIVE____ONE____ZERO____FIVE____FIVE__

1754. Uracil transport via facilated diffusion (MNXR105147)
   Uracil [extracellular] ⇌ Uracil [cytosol]
   Genes: gp___ONE____ZERO____ZERO____SEVEN____SIX____ONE____NINE____SIX____SIX__

1755. Urea transport via facilitate diffusion (MNXR105156)
   Urea [extracellular] ⇌ Urea [cytosol]
   Genes: gp___ONE____ZERO____ZERO____SEVEN____SIX____SEVEN____TWO____EIGHT____ONE__ or gp___ONE____ZERO____ZERO____SEVEN____SEVEN____THREE____SEVEN____NINE____FIVE__ or gp___ONE____ZERO____ZERO____SEVEN____FIVE____THREE____SIX____ZERO____FOUR__ or gp___ONE____ZERO____ZERO____SEVEN____SEVEN____FOUR____ZERO____EIGHT____NINE__

1756. Urea, water cotransport (MNXR105156~)
   H2O [extracellular] + Urea [extracellular] ⇌ H2O [cytosol] + Urea [cytosol]
   Genes: gp___ONE____ZERO____ZERO____SEVEN____SIX____SEVEN____TWO____EIGHT____ONE__

1757. Urea transport via diffusion (MNXR105156~~)
   Urea [cytosol] ⇌ Urea [mitochondrion]
   Genes: gp___ONE____ZERO____ZERO____SEVEN____SEVEN____TWO____FIVE____NINE____EIGHT__

1758. Uridine facilated transport in cytosol (MNXR105165)
   Uridine [extracellular] ⇌ Uridine [cytosol]
   Genes: gp___ONE____ZERO____ZERO____SEVEN____SIX____ONE____NINE____SIX____SIX__ or gp___ONE____ZERO____ZERO____SEVEN____FIVE____FOUR____SEVEN____NINE____TWO__

1759. Uridine transport in via proton symport (MNXR105166)
   H+ [extracellular] + Uridine [extracellular] ⇌ H+ [cytosol] + Uridine [cytosol]
   Genes: gp___ONE____ZERO____ZERO____SEVEN____FIVE____EIGHT____THREE____THREE____FIVE__

1760. Uridine facilated transport from lysosome (MNXR105165~)
   Uridine [compartment l] ⇌ Uridine [cytosol]
   Genes: gp___ONE____ZERO____ZERO____SEVEN____SIX____SEVEN____FOUR____FIVE____THREE__

1761. Uridine transport in via sodium symport (MNXR105167)
   Sodium [extracellular] + Uridine [extracellular] → Sodium [cytosol] + Uridine [cytosol]
   Genes: gp___ONE____ZERO____ZERO____SEVEN____FIVE____ONE____SIX____EIGHT____FOUR__ or gp___ONE____ZERO____ZERO____SEVEN____FIVE____EIGHT____THREE____THREE____FIVE__ or gp___ONE____ZERO____ZERO____SEVEN____SEVEN____FOUR____ONE____ZERO____ONE__

1762. Uridine transport in via sodium symport (1:2) (MNXR105168)
   2 Sodium [extracellular] + Uridine [extracellular] → 2 Sodium [cytosol] + Uridine [cytosol]
   Genes: gp___ONE____ZERO____ZERO____SEVEN____FIVE____EIGHT____THREE____THREE____FIVE__

1763. Transport of ValArgGly, Extracellular (MNXR163241)
   Valyl-Arginyl-Glycine [extracellular] + H+ [extracellular] ⇌ Valyl-Arginyl-Glycine [cytosol] + H+ [cytosol]
   Genes: gp___ONE____ZERO____ZERO____SEVEN____SIX____ZERO____EIGHT____TWO____SIX__ or gp___ONE____ZERO____ZERO____SEVEN____SIX____SIX____ZERO____ZERO____ONE__

1764. Transport of ValHisAsn, Extracellular (MNXR163244)
   Valyl-Histidyl-Asparagine [extracellular] + H+ [extracellular] ⇌ Valyl-Histidyl-Asparagine [cytosol] + H+ [cytosol]
   Genes: gp___ONE____ZERO____ZERO____SEVEN____SIX____ZERO____EIGHT____TWO____SIX__ or gp___ONE____ZERO____ZERO____SEVEN____SIX____SIX____ZERO____ZERO____ONE__

1765. Transport of ValLeuPhe, Extracellular (MNXR163246)
   Valyl-Leucyl-Phenylalanine [extracellular] + H+ [extracellular] ⇌ Valyl-Leucyl-Phenylalanine [cytosol] + H+ [cytosol]
   Genes: gp___ONE____ZERO____ZERO____SEVEN____SIX____ZERO____EIGHT____TWO____SIX__ or gp___ONE____ZERO____ZERO____SEVEN____SIX____SIX____ZERO____ZERO____ONE__

1766. Transport of ValLystyr, Extracellular (MNXR163248)
   Valyl-Lysyl-Tyrosine [extracellular] + H+ [extracellular] ⇌ Valyl-Lysyl-Tyrosine [cytosol] + H+ [cytosol]
   Genes: gp___ONE____ZERO____ZERO____SEVEN____SIX____ZERO____EIGHT____TWO____SIX__ or gp___ONE____ZERO____ZERO____SEVEN____SIX____SIX____ZERO____ZERO____ONE__

1767. Transport of ValPheArg, Extracellular (MNXR163250)
   Valyl-Phenylalanyl-Arginine [extracellular] + H+ [extracellular] ⇌ Valyl-Phenylalanyl-Arginine [cytosol] + H+ [cytosol]
   Genes: gp___ONE____ZERO____ZERO____SEVEN____SIX____ZERO____EIGHT____TWO____SIX__ or gp___ONE____ZERO____ZERO____SEVEN____SIX____SIX____ZERO____ZERO____ONE__

1768. Transport of ValProTrp, Extracellular (MNXR163252)
   Valyl-Prolyl-Tryptophan [extracellular] + H+ [extracellular] ⇌ Valyl-Prolyl-Tryptophan [cytosol] + H+ [cytosol]
   Genes: gp___ONE____ZERO____ZERO____SEVEN____SIX____ZERO____EIGHT____TWO____SIX__ or gp___ONE____ZERO____ZERO____SEVEN____SIX____SIX____ZERO____ZERO____ONE__

1769. Transport of ValSerArg, Extracellular (MNXR163254)
   Valyl-Seryl-Arginine [extracellular] + H+ [extracellular] ⇌ Valyl-Seryl-Arginine [cytosol] + H+ [cytosol]
   Genes: gp___ONE____ZERO____ZERO____SEVEN____SIX____ZERO____EIGHT____TWO____SIX__ or gp___ONE____ZERO____ZERO____SEVEN____SIX____SIX____ZERO____ZERO____ONE__

1770. Transport of ValTrpPhe, Extracellular (MNXR163256)
   Valyl-Tryptophanyl-Phenylalanine [extracellular] + H+ [extracellular] ⇌ Valyl-Tryptophanyl-Phenylalanine [cytosol] + H+ [cytosol]
   Genes: gp___ONE____ZERO____ZERO____SEVEN____SIX____ZERO____EIGHT____TWO____SIX__ or gp___ONE____ZERO____ZERO____SEVEN____SIX____SIX____ZERO____ZERO____ONE__

1771. Transport of ValTrpVal, Extracellular (MNXR163258)
   Valyl-Tryptophanyl-Valine [extracellular] + H+ [extracellular] ⇌ Valyl-Tryptophanyl-Valine [cytosol] + H+ [cytosol]
   Genes: gp___ONE____ZERO____ZERO____SEVEN____SIX____ZERO____EIGHT____TWO____SIX__ or gp___ONE____ZERO____ZERO____SEVEN____SIX____SIX____ZERO____ZERO____ONE__

1772. Transport of ValVal, Extracellular (MNXR163260)
   H+ [extracellular] + Valyl-Valine [extracellular] ⇌ H+ [cytosol] + Valyl-Valine [cytosol]
   Genes: gp___ONE____ZERO____ZERO____SEVEN____SIX____ZERO____EIGHT____TWO____SIX__ or gp___ONE____ZERO____ZERO____SEVEN____SIX____SIX____ZERO____ZERO____ONE__

1773. Transport of 5Beta-Cholestane-3Alpha, 7Alpha, 26-Triol, Active Transport (MNXR163279)
   ATP [cytosol] + H2O [cytosol] + 5Beta-Cholestane-3Alpha,7Alpha,26-Triol [cytosol] → Orthophosphate [cytosol] + ADP [cytosol] + H+ [cytosol] + 5Beta-Cholestane-3Alpha,7Alpha,26-Triol [extracellular]
   Genes: gp___ONE____ZERO____ZERO____SEVEN____SIX____TWO____FOUR____EIGHT____ZERO__ or gp___ONE____ZERO____ZERO____SEVEN____SIX____SEVEN____FIVE____FIVE____EIGHT__

1774. Transport of 5Beta-Cholestane-3Alpha, 7Alpha, 26-Triol, Sodium Symport (MNXR163280)
   Sodium [cytosol] + 5Beta-Cholestane-3Alpha,7Alpha,26-Triol [cytosol] ⇌ Sodium [extracellular] + 5Beta-Cholestane-3Alpha,7Alpha,26-Triol [extracellular]
   Genes: gp___ONE____ZERO____ZERO____SEVEN____FIVE____SIX____NINE____NINE____EIGHT__

1775. Transport of 7Alpha-Hydroxycholest-4-En-3-One, Active Transport (MNXR105427)
   ATP [cytosol] + H2O [cytosol] + 7Alpha-Hydroxycholest-4-En-3-One [cytosol] → ADP [cytosol] + H+ [cytosol] + Orthophosphate [cytosol] + 7Alpha-Hydroxycholest-4-En-3-One [extracellular]
   Genes: gp___ONE____ZERO____ZERO____SEVEN____SIX____TWO____FOUR____EIGHT____ZERO__ or gp___ONE____ZERO____ZERO____SEVEN____SIX____SEVEN____FIVE____FIVE____EIGHT__

1776. Transport of 7Alpha-Hydroxycholest-4-En-3-One, Sodium Symport (MNXR163281)
   Sodium [cytosol] + 7Alpha-Hydroxycholest-4-En-3-One [cytosol] ⇌ Sodium [extracellular] + 7Alpha-Hydroxycholest-4-En-3-One [extracellular]
   Genes: gp___ONE____ZERO____ZERO____SEVEN____FIVE____SIX____NINE____NINE____EIGHT__

1777. Transport of 7Alpha, 12Alpha-Dihydroxycholest-4-En-3-One, Active Transport (MNXR105428)
   ATP [cytosol] + H2O [cytosol] + 7Alpha,12Alpha-Dihydroxycholest-4-En-3-One [cytosol] → ADP [cytosol] + H+ [cytosol] + Orthophosphate [cytosol] + 7Alpha,12Alpha-Dihydroxycholest-4-En-3-One [extracellular]
   Genes: gp___ONE____ZERO____ZERO____SEVEN____SIX____TWO____FOUR____EIGHT____ZERO__ or gp___ONE____ZERO____ZERO____SEVEN____SIX____SEVEN____FIVE____FIVE____EIGHT__

1778. D xylose reversible transport (MNXR105270)
   Aldehydo-D-Xylose [extracellular] ⇌ Aldehydo-D-Xylose [cytosol]
   Genes: gp___ONE____ZERO____ZERO____SEVEN____SEVEN____ZERO____FIVE____SEVEN____ZERO__

1779. Sn-Glycerol-3-Phosphate: (Acceptor) 2-Oxidoreductase (MNXR163340)
   Glycerol 3-Phosphate [cytosol] + Ubiquinone-10 [mitochondrion] → Dihydroxyacetone Phosphate [cytosol] + Ubiquinol-10 [mitochondrion]
   Genes: gp___ONE____ZERO____ZERO____SEVEN____SIX____SIX____ONE____TWO____EIGHT__

1780. Mitochondrial Carrier (MC) TCDB:2.A.29.20.1 (MNXR96124)
   ATP [cytosol] + AMP [compartment x] ⇌ AMP [cytosol] + ATP [compartment x]
   Genes: gp___ONE____ZERO____ZERO____SEVEN____SIX____FIVE____THREE____ZERO____SEVEN__

1781. ATP-binding Cassette (ABC) TCDB:3.A.1.208.9 (MNXR96252~)
   ATP [endoplasmic reticulum] + Bis(Beta-Glucosyluronate)Bilirubin [endoplasmic reticulum] + H2O [endoplasmic reticulum] → ADP [endoplasmic reticulum] + Bis(Beta-Glucosyluronate)Bilirubin [extracellular] + H+ [endoplasmic reticulum] + Orthophosphate [endoplasmic reticulum]
   Genes: gp___ONE____ZERO____ZERO____SEVEN____SIX____SEVEN____FIVE____FIVE____EIGHT__

1782. ATP-binding Cassette (ABC) TCDB:3.A.1.204.5 (MNXR96713~)
   ATP [endoplasmic reticulum] + Cholesterol [endoplasmic reticulum] + H2O [endoplasmic reticulum] → H+ [endoplasmic reticulum] + Orthophosphate [endoplasmic reticulum] + Cholesterol [extracellular] + ADP [endoplasmic reticulum]
   Genes: gp___ONE____ZERO____ZERO____SEVEN____SIX____ONE____TWO____THREE____ZERO__ or gp___ONE____ZERO____ZERO____SEVEN____SIX____FIVE____SIX____ZERO____ONE__

1783. MCT 1 Transport reaction (MNXR105406)
   (R)-Mevalonate [cytosol] ⇌ (R)-Mevalonate [compartment x]
   Genes: gp___ONE____ZERO____ZERO____SEVEN____SEVEN____FIVE____ZERO____ZERO____FOUR__

1784. Resistance-Nodulation-Cell Division (RND) TCDB:2.A.65.1.1 (MNXR105407~)
   Sodium [extracellular] + Bilirubin [extracellular] → Bilirubin [cytosol] + Sodium [cytosol]
   Genes: gp___ONE____ZERO____ZERO____SEVEN____FIVE____THREE____EIGHT____FOUR____NINE__

1785. Resistance-Nodulation-Cell Division (RND) TCDB:2.A.65.1.1 (MNXR105407)
   Sodium [cytosol] + Bilirubin [cytosol] ⇌ Sodium [endoplasmic reticulum] + Bilirubin [endoplasmic reticulum]
   Genes: gp___ONE____ZERO____ZERO____SEVEN____FIVE____THREE____EIGHT____FOUR____NINE__

1786. Solute carrier family 27 (fatty acid transporter), member 5 TCDB:4.C.1.1.5 TCDB:4.C.1.1.8 (MNXR104604)
   Stearidonic Acid C18:4, N-3 [compartment l] → Stearidonic Acid C18:4, N-3 [endoplasmic reticulum]
   Genes: gp___ONE____ZERO____ZERO____SEVEN____SIX____FIVE____FIVE____SIX____SEVEN__

1787. Solute carrier family 27 (fatty acid transporter), member 5 TCDB:4.C.1.1.5 TCDB:4.C.1.1.8 (MNXR104604~)
   Stearidonic Acid C18:4, N-3 [compartment l] ⇌ Stearidonic Acid C18:4, N-3 [cytosol]
   Genes: gp___ONE____ZERO____ZERO____SEVEN____SIX____FIVE____FIVE____SIX____SEVEN__

1788. ATP-binding Cassette (ABC) TCDB:3.A.1.211.1 (MNXR105489)
   ATP [cytosol] + H2O [cytosol] + Stearidonic Acid C18:4, N-3 [cytosol] → Orthophosphate [cytosol] + ADP [cytosol] + H+ [cytosol] + Stearidonic Acid C18:4, N-3 [extracellular]
   Genes: gp___ONE____ZERO____ZERO____SEVEN____SIX____ONE____TWO____TWO____SIX__

1789. Concentrative Nucleoside Transporter (CNT) TCDB:2.A.41.2.3 (MNXR105433)
   Sodium [extracellular] + 2-Deoxyadenosine [extracellular] → 2-Deoxyadenosine [cytosol] + Sodium [cytosol]
   Genes: gp___ONE____ZERO____ZERO____SEVEN____FIVE____ONE____SIX____EIGHT____FOUR__ or gp___ONE____ZERO____ZERO____SEVEN____FIVE____EIGHT____THREE____THREE____FIVE__

1790. Concentrative Nucleoside Transporter (CNT) TCDB:2.A.41.2.3 (MNXR105434)
   Deoxycytidine [extracellular] + Sodium [extracellular] → Deoxycytidine [cytosol] + Sodium [cytosol]
   Genes: gp___ONE____ZERO____ZERO____SEVEN____FIVE____ONE____SIX____EIGHT____FOUR__ or gp___ONE____ZERO____ZERO____SEVEN____FIVE____EIGHT____THREE____THREE____FIVE__

1791. Concentrative Nucleoside Transporter (CNT) TCDB:2.A.41.2.4 (MNXR105435)
   Deoxyguanosine [extracellular] + Sodium [extracellular] → Deoxyguanosine [cytosol] + Sodium [cytosol]
   Genes: gp___ONE____ZERO____ZERO____SEVEN____SEVEN____FOUR____ONE____ZERO____ONE__ or gp___ONE____ZERO____ZERO____SEVEN____FIVE____EIGHT____THREE____THREE____FIVE__

1792. Major Facilitator(MFS) TCDB:2.A.18.6.3 (MNXR96086~)
   L-Aspartate [extracellular] + Sodium [extracellular] → L-Aspartate [cytosol] + Sodium [cytosol]
   Genes: gp___ONE____ZERO____ZERO____SEVEN____FIVE____FOUR____FIVE____ZERO____FOUR__

1793. Glycoside-Pentoside-Hexuronide (GPH):Cation Symporter TCDB:2.A.28.1.1 (MNXR105481)
   Taurolithocholate [extracellular] + 2 Sodium [extracellular] → Taurolithocholate [cytosol] + 2 Sodium [cytosol]
   Genes: gp___ONE____ZERO____ZERO____SEVEN____FIVE____SIX____NINE____NINE____EIGHT__

1794. Glycoside-Pentoside-Hexuronide (GPH):Cation Symporter TCDB:2.A.28.1.1 (MNXR105482)
   2 Sodium [extracellular] + Glycolithocholate [extracellular] → 2 Sodium [cytosol] + Glycolithocholate [cytosol]
   Genes: gp___ONE____ZERO____ZERO____SEVEN____FIVE____SIX____NINE____NINE____EIGHT__

1795. ATP-binding Cassette (ABC) TCDB:3.A.1.208.15 (MNXR100447)
   ATP [cytosol] + Reduced Glutathione [cytosol] + H2O [cytosol] → ADP [cytosol] + Reduced Glutathione [extracellular] + H+ [cytosol] + Orthophosphate [cytosol]
   Genes: gp___ONE____ZERO____ZERO____SEVEN____SEVEN____FOUR____ONE____TWO____ONE__

1796. ATP-Binding Cassette (ABC) Tcdb:3.A.1.208.15 (MNXR105501)
   ATP [cytosol] + Glutathionyl-Leuc4 [cytosol] + H2O [cytosol] → ADP [cytosol] + Glutathionyl-Leuc4 [extracellular] + H+ [cytosol] + Orthophosphate [cytosol]
   Genes: gp___ONE____ZERO____ZERO____SEVEN____SEVEN____FOUR____ONE____TWO____ONE__

1797. ATP-Binding Cassette (ABC) Tcdb:3.A.1.208.15 (MNXR105502)
   1-(S-Glutathionyl)-2,4-Dinitrobenzene [cytosol] + ATP [cytosol] + H2O [cytosol] → 1-(S-Glutathionyl)-2,4-Dinitrobenzene [extracellular] + ADP [cytosol] + Orthophosphate [cytosol] + H+ [cytosol]
   Genes: gp___ONE____ZERO____ZERO____SEVEN____SEVEN____FOUR____ONE____TWO____ONE__